One subsystem of AGORA2 Streptococcus agalactiae CCUG 44186, a genome-scale metabolic model of Streptococcus agalactiae CCUG 44186, version 2.01: 11 reactions and 11 genes.

1. acetyl-CoA C-acyltransferase (butanoyl-CoA) (r), EC 2.3.1.16
   Acetyl-CoA + Butanoyl-CoA ⇌ 3-Oxohexanoyl-CoA + CoA  (cytosol)
   Genes: SAG0074_RS113725 or (SAG0074_RS113725 or WP_000796102.1)
   MetaNetX MNXR343

2. acetyl-CoA C-acyltransferase (hexanoyl-CoA) (r), EC 2.3.1.16
   Acetyl-CoA + Hexanoyl-CoA (n-C6:0CoA) ⇌ 3-Oxooctanoyl-CoA + CoA  (cytosol)
   Genes: SAG0074_RS113725
   MetaNetX MNXR344

3. acetyl-CoA C-acyltransferase (octanoyl-CoA) (r), EC 2.3.1.16
   Acetyl-CoA + Octanoyl-CoA (n-C8:0CoA) ⇌ 3-Oxodecanoyl-CoA + CoA  (cytosol)
   Genes: SAG0074_RS113725
   MetaNetX MNXR345

4. acetyl-CoA C-acyltransferase (decanoyl-CoA) (r), EC 2.3.1.16
   Acetyl-CoA + Decanoyl-CoA (n-C10:0CoA) ⇌ 3-Oxododecanoyl-CoA + CoA  (cytosol)
   Genes: SAG0074_RS113725
   MetaNetX MNXR346

5. acetyl-CoA C-acyltransferase (dodecanoyl-CoA) (r), EC 2.3.1.16
   Acetyl-CoA + Dodecanoyl-CoA (n-C12:0CoA) ⇌ 3-Oxotetradecanoyl-CoA + CoA  (cytosol)
   Genes: SAG0074_RS113725
   MetaNetX MNXR347

6. acetyl-CoA C-acyltransferase (tetradecanoyl-CoA) (r), EC 2.3.1.16
   Acetyl-CoA + Tetradecanoyl-CoA (n-C14:0CoA) ⇌ 3-oxopalmitoyl-CoA(4-) + CoA  (cytosol)
   Genes: SAG0074_RS113725
   MetaNetX MNXR348

7. Acetyl Coenzyme A Acp Transacylase, EC 2.3.1.38
   acyl carrier protein + Acetyl-CoA ⇌ Acetyl-ACP + CoA  (cytosol)
   Genes: (SAG0074_RS115405 or SAG0074_RS116310) and SAG0074_RS116285
   MetaNetX MNXR35617

8. (3S)-3-Hydroxyacyl-CoA:NAD+ oxidoreductase
   (S)-3-Hydroxyacyl-CoA + NAD+ ⇌ 3-Oxoacyl-CoA + H+ + NADH  (cytosol)
   Genes: SAG0074_RS119165

9. (S)-3-Hydroxybutanoyl-CoA:NADP+ oxidoreductase
   3-Hydroxybutanoyl-CoA + NADP+ ⇌ Acetoacetyl-CoA + 2 H+ + NADPH  (cytosol)
   Genes: WP_000153121.1 or SAG0074_RS119165

10. Malonyl Coenzyme A-Acp Transacylase, EC 2.3.1.85
   acyl carrier protein + Malonyl-CoA ⇌ CoA + Malonyl-[acyl-carrier protein]  (cytosol)
   Genes: SAG0074_RS116300 or WP_001044778.1
   MetaNetX MNXR35619

11. Palmitoyl-CoA:retinol O-acyltransferase
   O2 + Palmitoyl-CoA (n-C16:0CoA) + All-trans-Retinol → Retinyl Palmitate + CoA + H2O  (cytosol)
   Genes: SAG0074_RS117100 or WP_032456148.1

Genes: SAG0074_RS113725, WP_000796102.1, SAG0074_RS115405, SAG0074_RS116310, SAG0074_RS116285, SAG0074_RS119165, WP_000153121.1, SAG0074_RS116300, WP_001044778.1, SAG0074_RS117100, WP_032456148.1

Subsystem: Fatty acid oxidation